One subsystem of 1496.5990.PATRIC.KEGGprot.bhi (csbl/cdifficile_diet_interactions), a genome-scale metabolic model of an organism or community that the file does not name: 4 reactions and 4 genes.
The model file names no subsystems; reactions are grouped by the subsystem or pathway that their identifiers have in BiGG, VMH, KEGG or MetaCyc, so a group may be only a fragment of its pathway.
The model names genes by KEGG entries, such as tli:Tlie_1391. These are probably homologs, not this organism's own genes.

1. L-Lysine 2,3-aminomutase, EC 5.4.3.2
   L-Lysine ⇌ L-beta-Lysine  (cytosol)
   Genes: tli:Tlie_1391

2. Butanoyl-CoA:acetoacetate CoA-transferase, EC 2.8.3.9
   Acetoacetate + Butyryl-CoA ⇌ Butyrate + Acetoacetyl-CoA  (cytosol)
   Genes: cdc:CD196_2518 or cdf:CD630_26780

3. 2,5-Diaminohexanoate:NAD+ oxidoreductase (deaminating), EC 1.4.1.12
   2,5-Diaminohexanoate + H2O + NAD ⇌ 2-Amino-5-oxohexanoate + NADH + NH3 + H+  (cytosol)
   Genes: cdf:CD630_04420

4. 2,5-Diaminohexanoate:NADP+ oxidoreductase (deaminating), EC 1.4.1.12
   H2O + NADP + 2,5-Diaminohexanoate ⇌ NADPH + NH3 + H+ + 2-Amino-5-oxohexanoate  (cytosol)
   Genes: cdf:CD630_04420

Subsystem: Lysine degradation